Cysteine and methionine metabolism in Lactiplantibacillus plantarum
Subsystem of Lactobacillus plantarum strain Nizo2877 (Tjmoutinho/Lactobacillus), a genome-scale metabolic model of Lactiplantibacillus plantarum. It holds 18 reactions and 18 genes.
The model file names no subsystems; reactions are grouped by the subsystem or pathway that their identifiers have in BiGG, VMH, KEGG or MetaCyc, so a group may be only a fragment of its pathway.

reaction | equation | compartment | EC | gene rule | PMID
acetyl-CoA:L-serine O-acetyltransferase | Acetyl-CoA + L-Serine → CoA + O-Acetyl-L-serine | cytosol | 2.3.1.30 | 1590_._155_._peg_._524 | -
Methylthioadenosine methylthioribohydrolase | H2O + 5-Methylthioadenosine ⇌ Adenine + 5-Methylthio-D-ribose | cytosol | 3.2.2.16, 3.2.2.9 | 1590_._155_._peg_._3131 and 1590_._155_._peg_._3131 | -
S-Adenosyl-L-homocysteine homocysteinylribohydrolase | H2O + S-Adenosyl-homocysteine ⇌ Adenine + S-Ribosylhomocysteine | cytosol | 3.2.2.9 | 1590_._155_._peg_._3131 and 1590_._155_._peg_._3131 | -
L-Cysteine hydrogen-sulfide-lyase (deaminating; pyruvate-forming) | H2O + L-Cysteine → NH3 + Pyruvate + H+ + H2S | cytosol | 4.1.99.1, 4.4.1.1, 4.4.1.28 | 1590_._155_._peg_._525 | -
O4-succinyl-L-homoserine:hydrogen sulfide S-(3-amino-3-carboxypropyl)transferase | H2S + O-Succinyl-L-homoserine → Succinate + Homocysteine | cytosol | 2.5.1.-, 2.5.1.48 | 1590_._155_._peg_._2136 | -
S-Adenosyl-L-methionine:L-homocysteine S-methyltransferase | S-Adenosyl-L-methionine + Homocysteine → S-Adenosyl-homocysteine + L-Methionine + H+ | cytosol | 2.1.1.10 | 1590_._155_._peg_._2381 | -
S-Adenosyl-L-homocysteine hydrolase | H2O + S-Adenosyl-homocysteine ⇌ Homocysteine + Adenosine | cytosol | 3.3.1.1 | 1590_._155_._peg_._2670 | -
5-Methyltetrahydropteroyltri-L-glutamate:L-homocysteine S-methyltransferase | Homocysteine + 5-Methyltetrahydropteroyltri-L-glutamate ⇌ L-Methionine + Tetrahydropteroyltri-L-glutamate | cytosol | 2.1.1.14 | 1590_._155_._peg_._2435 or 1590_._155_._peg_._2848 | -
ATP:L-methionine S-adenosyltransferase | H2O + ATP + L-Methionine → Phosphate + PPi + S-Adenosyl-L-methionine + H+ | cytosol | 2.5.1.6 | 1590_._155_._peg_._2384 | -
2-keto-4-methylthiobutyrate transamination | L-Glutamate + 4-methylthio 2-oxobutyrate ⇌ 2-Oxoglutarate + L-Methionine | cytosol | 2.6.1.5, 2.6.1.57 | 1590_._155_._peg_._607 | -
5-Methyltetrahydrofolate:L-homocysteine S-methyltransferase | Homocysteine + 5-Methyltetrahydrofolate → L-Methionine + Tetrahydrofolate | cytosol | 2.1.1.13 | - | -
O-acetyl-L-homoserine:hydrogen sulfide S-(3-amino-3-carboxypropyl)transferase | H2S + O-Acetyl-L-homoserine → Acetate + Homocysteine | cytosol | 2.5.1.49, 4.2.99.10 | 1590_._155_._peg_._2136 | -
O-Acetyl-L-homoserine succinate-lyase (adding cysteine) | L-Cysteine + O-Acetyl-L-homoserine ⇌ Acetate + H+ + Cystathionine | cytosol | 2.5.1.48 | 1590_._155_._peg_._2065 | -
Acetyl-CoA:L-homoserine O-acetyltransferase | Acetyl-CoA + L-Homoserine → CoA + O-Acetyl-L-homoserine | cytosol | 2.3.1.31 | 1590_._155_._peg_._757 | -
O-acetyl-L-homoserine acetate-lyase (L-homocysteine forming) | H2S2O3 + O-Acetyl-L-homoserine + trdrd → Acetate + H+ + Sulfite + Homocysteine + trdox | cytosol | - | 1590_._155_._peg_._2136 | -
3-Mercaptolactate:NAD+ oxidoreductase | NAD + 3-Mercaptolactate ⇌ NADH + H+ + Mercaptopyruvate | cytosol | 1.1.1.27 | 1590_._155_._peg_._1650 or 1590_._155_._peg_._1811 or 1590_._155_._peg_._2339 or 1590_._155_._peg_._616 or 1590_._155_._peg_._766 | -
Succinyl-CoA:L-homoserine O-succinyltransferase | Succinyl-CoA + L-Homoserine → CoA + O-Succinyl-L-homoserine | cytosol | 2.3.1.46 | 1590_._155_._peg_._2135 | -
O-Succinyl-L-homoserine succinate-lyase (deaminating; 2-oxobutanoate-forming) | H2O + O-Succinyl-L-homoserine → NH3 + Succinate + H+ + 2-Oxobutyrate | cytosol | 2.5.1.48, 4.3.1.- | 1590_._155_._peg_._2065 | -